# Cardiolipin Biosynthesis CL(i-15:0/i-15:0/i-15:0/i-22:0) (PW599933)

Organism: Bos taurus
Category: Metabolic
Propagated by homology from PW451670

## Summary
Cardiolipin (CL) is an important component of the inner mitochondrial membrane where it constitutes about 20% of the total lipid composition. It is essential for the optimal function of numerous enzymes that are involved in mitochondrial energy metabolism (Wikipedia). Cardiolipin biosynthesis occurs mainly in the mitochondria, but there also exists an alternative synthesis route for CDP-diacylglycerol that takes place in the endoplasmic reticulum. This second route may supplement this pathway. All membrane-localized enzymes are coloured dark green in the image. First, dihydroxyacetone phosphate (or glycerone phosphate) from glycolysis is used by the cytosolic enzyme glycerol-3-phosphate dehydrogenase [NAD(+)] to synthesize sn-glycerol 3-phosphate. Second, the mitochondrial outer membrane enzyme glycerol-3-phosphate acyltransferase esterifies an acyl-group to the sn-1 position of sn-glycerol 3-phosphate to form 1-acyl-sn-glycerol 3-phosphate (lysophosphatidic acid or LPA). Third, the enzyme 1-acyl-sn-glycerol-3-phosphate acyltransferase converts LPA into phosphatidic acid (PA or 1,2-diacyl-sn-glycerol 3-phosphate) by esterifying an acyl-group to the sn-2 position of the glycerol backbone. PA is then transferred to the inner mitochondrial membrane to continue cardiolipin synthesis. Fourth, magnesium-dependent phosphatidate cytidylyltransferase catalyzes the conversion of PA into CDP-diacylglycerol. Fifth, CDP-diacylglycerol--glycerol-3-phosphate 3-phosphatidyltransferase synthesizes phosphatidylglycerophosphate (PGP). Sixth, phosphatidylglycerophosphatase and protein-tyrosine phosphatase dephosphorylates PGP to form phosphatidylglycerol (PG). Last, cardiolipin synthase catalyzes the synthesis of cardiolipin by transferring a phosphatidyl group from a second CDP-diacylglycerol to PG. It requires a divalent metal cation cofactor.

## Reactions among these elements
1. Dihydroxyacetone phosphate + NADH => Glycerol 3-phosphate + NAD; catalysed by Glycerol-3-phosphate dehydrogenase [NAD(+)], cytoplasmic (GPD1)
2. Isopentadecanoyl-CoA + Glycerol 3-phosphate => Coenzyme A + LysoPA(i-15:0/0:0); catalysed by Glycerol-3-phosphate acyltransferase

## Proteins
Glycerol-3-phosphate dehydrogenase [NAD(+)], cytoplasmic (GPD1, Q5EA88); Glycerol-3-phosphate dehydrogenase [NAD(+)], cytoplasmic (GPD1, Q2HJE6); Phosphatidate cytidylyltransferase 2 (CDS2, A0JNC1); CDP-diacylglycerol--glycerol-3-phosphate 3-phosphatidyltransferase, mitochondrial (PGS1, Q2KJ28); Glycerol-3-phosphate acyltransferase; 1-Acyl-sn-glycerol-3-phosphate acyltransferase epsilon; Phosphatidylglycerophosphatase and protein-tyrosine phosphatase 1; Cardiolipin synthase

## Genes in the diagram
GPAM, AGPAT4, PTPMT1, CRLS1

## Metabolites
CDP-DG(i-15:0/i-15:0); CDP-DG(i-15:0/i-22:0); Coenzyme A; Cytidine monophosphate; Cytidine triphosphate; Dihydroxyacetone phosphate; Glycerol 3-phosphate; Hydrogen Ion; Isopentadecanoyl-CoA; LysoPA(i-15:0/0:0); NAD; NADH; PA(i-15:0/i-15:0); PG(16:0/16:0); Phosphate; Pyrophosphate; Water